Pathway: Degradation of aromatic compounds - Pseudomonas aeruginosa B18
KEGG pathway sech01220
Organism: Pseudomonas aeruginosa B18 (Prokaryotes > Bacteria > other Gammaproteobacteria > Pseudomonas)
The steps and any description are KEGG's general ones. This genome's genes are matched to them by orthology.
Class: Pathway map

[Benzoate degradation, benzoate => catechol / methylbenzoate => methylcatechol (module M00551, complete in this genome)]
(1) Benzoate => (1R,6S)-1,6-Dihydroxycyclohexa-2,4-diene-1-carboxylate. Benzoate + NADH + H+ + Oxygen <=> (1R,6S)-1,6-Dihydroxycyclohexa-2,4-diene-1-carboxylate + NAD+ (R05621, EC 1.14.12.10). Catalysed by benzoate/toluate 1,2-dioxygenase subunit alpha: B18_24665; benzoate/toluate 1,2-dioxygenase subunit beta: B18_24660; benzoate/toluate 1,2-dioxygenase reductase component: B18_24655.
(2) (1R,6S)-1,6-Dihydroxycyclohexa-2,4-diene-1-carboxylate => Catechol. (1R,6S)-1,6-Dihydroxycyclohexa-2,4-diene-1-carboxylate + NAD+ <=> Catechol + NADH + CO2 + H+ (R00813, EC 1.3.1.25). Catalysed by dihydroxycyclohexadiene carboxylate dehydrogenase: B18_24650.
(3) New starting compound: Toluate => cis-1,2-Dihydroxy-4-methylcyclohexa-3,5-diene-1-carboxylate. Toluate + Oxygen + NADH + H+ <=> cis-1,2-Dihydroxy-4-methylcyclohexa-3,5-diene-1-carboxylate + NAD+ (R05290, EC 1.14.12.-). Catalysed by benzoate/toluate 1,2-dioxygenase subunit alpha: B18_24665; benzoate/toluate 1,2-dioxygenase subunit beta: B18_24660; benzoate/toluate 1,2-dioxygenase reductase component: B18_24655.
(4) cis-1,2-Dihydroxy-4-methylcyclohexa-3,5-diene-1-carboxylate => 4-Methylcatechol. cis-1,2-Dihydroxy-4-methylcyclohexa-3,5-diene-1-carboxylate + NAD+ <=> 4-Methylcatechol + CO2 + NADH + H+ (R05292, EC 1.3.1.67). Catalysed by dihydroxycyclohexadiene carboxylate dehydrogenase: B18_24650.
(5) New starting compound: o-Toluate => 1,2-Dihydroxy-6-methylcyclohexa-3,5-dienecarboxylate. o-Toluate + Oxygen + NADH + H+ <=> 1,2-Dihydroxy-6-methylcyclohexa-3,5-dienecarboxylate + NAD+ (R05428, EC 1.14.12.-). Catalysed by benzoate/toluate 1,2-dioxygenase subunit alpha: B18_24665; benzoate/toluate 1,2-dioxygenase subunit beta: B18_24660; benzoate/toluate 1,2-dioxygenase reductase component: B18_24655.
(6) 1,2-Dihydroxy-6-methylcyclohexa-3,5-dienecarboxylate => 2,3-Dihydroxytoluene. 1,2-Dihydroxy-6-methylcyclohexa-3,5-dienecarboxylate + NAD+ <=> 2,3-Dihydroxytoluene + NADH + CO2 + H+ (R05314, EC 1.3.1.68). Catalysed by dihydroxycyclohexadiene carboxylate dehydrogenase: B18_24650.
(7) New starting compound: m-Methylbenzoate => 1,6-Dihydroxy-5-methylcyclohexa-2,4-dienecarboxylate. m-Methylbenzoate + NADH + Oxygen + H+ <=> 1,6-Dihydroxy-5-methylcyclohexa-2,4-dienecarboxylate + NAD+ (R05665, EC 1.14.12.-). Catalysed by benzoate/toluate 1,2-dioxygenase subunit alpha: B18_24665; benzoate/toluate 1,2-dioxygenase subunit beta: B18_24660; benzoate/toluate 1,2-dioxygenase reductase component: B18_24655.
(8) 1,6-Dihydroxy-5-methylcyclohexa-2,4-dienecarboxylate => 2,3-Dihydroxytoluene. 1,6-Dihydroxy-5-methylcyclohexa-2,4-dienecarboxylate + NAD+ <=> 2,3-Dihydroxytoluene + CO2 + NADH + H+ (R05309, EC 1.3.1.-). Catalysed by dihydroxycyclohexadiene carboxylate dehydrogenase: B18_24650.

[Homoprotocatechuate degradation, homoprotocatechuate => 2-oxohept-3-enedioate (module M00533, complete in this genome)]
(1) 3,4-Dihydroxyphenylacetate => 2-Hydroxy-5-carboxymethylmuconate semialdehyde. 3,4-Dihydroxyphenylacetate + Oxygen <=> 2-Hydroxy-5-carboxymethylmuconate semialdehyde (R03303, EC 1.13.11.15). Catalysed by 3,4-dihydroxyphenylacetate 2,3-dioxygenase: B18_03735.
(2) 2-Hydroxy-5-carboxymethylmuconate semialdehyde => 5-Carboxymethyl-2-hydroxymuconate. 2-Hydroxy-5-carboxymethylmuconate semialdehyde + NAD+ + H2O <=> 5-Carboxymethyl-2-hydroxymuconate + NADH + H+ (R04418, EC 1.2.1.60). Catalysed by 5-carboxymethyl-2-hydroxymuconic-semialdehyde dehydrogenase: B18_03730.
(3) 5-Carboxymethyl-2-hydroxymuconate <=> 5-Carboxy-2-oxohept-3-enedioate (R04379, EC 5.3.3.10). Catalysed by 5-carboxymethyl-2-hydroxymuconate isomerase: B18_03740, B18_21725.
(4) 5-Carboxy-2-oxohept-3-enedioate => 2-Hydroxyhepta-2,4-dienedioate. 5-Carboxy-2-oxohept-3-enedioate <=> 2-Hydroxyhepta-2,4-dienedioate + CO2 (R04380, EC 4.1.1.68). Catalysed by 5-oxopent-3-ene-1,2,5-tricarboxylate decarboxylase / 2-hydroxyhepta-2,4-diene-1,7-dioate isomerase: B18_03720, B18_03725.
(5) 2-Hydroxyhepta-2,4-dienedioate => 2-Oxohept-3-enedioate. 2-Oxohept-3-enedioate <=> 2-Hydroxyhepta-2,4-dienedioate (R04134, EC 5.3.3.-). Catalysed by 5-oxopent-3-ene-1,2,5-tricarboxylate decarboxylase / 2-hydroxyhepta-2,4-diene-1,7-dioate isomerase: B18_03720, B18_03725.

[Catechol ortho-cleavage, catechol => 3-oxoadipate (module M00568, complete in this genome)]
(1) Catechol => cis,cis-Muconate. Catechol + Oxygen <=> cis,cis-Muconate (R00817, EC 1.13.11.1). Catalysed by catechol 1,2-dioxygenase: B18_24610.
(2) cis,cis-Muconate <=> (S)-5-Oxo-2,5-dihydrofuran-2-acetate (R06989, EC 5.5.1.1). Catalysed by muconate cycloisomerase: B18_24620.
(3) (S)-5-Oxo-2,5-dihydrofuran-2-acetate <=> 2-Oxo-2,3-dihydrofuran-5-acetate (R06990, EC 5.3.3.4). Catalysed by muconolactone D-isomerase: B18_24615.
(4) 2-Oxo-2,3-dihydrofuran-5-acetate => 3-Oxoadipate. 2-Oxo-2,3-dihydrofuran-5-acetate + H2O <=> 3-Oxoadipate (R02991, EC 3.1.1.24). Catalysed by 3-oxoadipate enol-lactonase: B18_05465, B18_06755, B18_29105.

[Further reactions]
* p-Cumate => cis-2,3-Dihydroxy-2,3-dihydro-p-cumate. p-Cumate + Oxygen + NADH + H+ <=> cis-2,3-Dihydroxy-2,3-dihydro-p-cumate + NAD+ (R05247, EC 1.14.12.25). Catalysed by p-cumate 2,3-dioxygenase subunit alpha: B18_22315; p-cumate 2,3-dioxygenase subunit beta: B18_22325.
* 4-Methylcatechol => 3-Methyl-cis,cis-hexadienedioate. 4-Methylcatechol + Oxygen <=> 3-Methyl-cis,cis-hexadienedioate (R05299, EC 1.13.11.1). Catalysed by catechol 1,2-dioxygenase: B18_24610.
* 3-Methyl-cis,cis-hexadienedioate <=> 3-Methylmuconolactone (R09229, EC 5.5.1.1). Catalysed by muconate cycloisomerase: B18_24620.
* Toluate => cis-1,2-Dihydroxy-4-methylcyclohexa-3,5-diene-1-carboxylate. Toluate + Oxygen + NADPH + H+ <=> cis-1,2-Dihydroxy-4-methylcyclohexa-3,5-diene-1-carboxylate + NADP+ (R05291, EC 1.14.12.-). Catalysed by benzoate/toluate 1,2-dioxygenase subunit alpha: B18_24665; benzoate/toluate 1,2-dioxygenase subunit beta: B18_24660; benzoate/toluate 1,2-dioxygenase reductase component: B18_24655.
* cis-1,2-Dihydroxy-4-methylcyclohexa-3,5-diene-1-carboxylate => 4-Methylcatechol. cis-1,2-Dihydroxy-4-methylcyclohexa-3,5-diene-1-carboxylate + NADP+ <=> 4-Methylcatechol + CO2 + NADPH + H+ (R05293, EC 1.3.1.67). Catalysed by dihydroxycyclohexadiene carboxylate dehydrogenase: B18_24650.
* 3,4-Dihydroxybenzoate => 3-Carboxy-cis,cis-muconate. 3,4-Dihydroxybenzoate + Oxygen <=> 3-Carboxy-cis,cis-muconate (R01631, EC 1.13.11.3). Catalysed by protocatechuate 3,4-dioxygenase, alpha subunit: B18_07110; protocatechuate 3,4-dioxygenase, beta subunit: B18_07115.
* 3-Carboxy-cis,cis-muconate => 2-Carboxy-2,5-dihydro-5-oxofuran-2-acetate. 2-Carboxy-2,5-dihydro-5-oxofuran-2-acetate <=> 3-Carboxy-cis,cis-muconate (R03307, EC 5.5.1.2). Catalysed by 3-carboxy-cis,cis-muconate cycloisomerase: B18_06760.
* 2-Carboxy-2,5-dihydro-5-oxofuran-2-acetate => 2-Oxo-2,3-dihydrofuran-5-acetate. 2-Carboxy-2,5-dihydro-5-oxofuran-2-acetate <=> 2-Oxo-2,3-dihydrofuran-5-acetate + CO2 (R03470, EC 4.1.1.44). Catalysed by 4-carboxymuconolactone decarboxylase: B18_06750, B18_13715.
* 4-Hydroxybenzoate => 3,4-Dihydroxybenzoate. 4-Hydroxybenzoate + Oxygen + NADPH + H+ <=> 3,4-Dihydroxybenzoate + NADP+ + H2O (R01298, EC 1.14.13.2). Catalysed by p-hydroxybenzoate 3-monooxygenase: B18_06675.
* Benzoate => (1R,6S)-1,6-Dihydroxycyclohexa-2,4-diene-1-carboxylate. Benzoate + NADPH + H+ + Oxygen <=> (1R,6S)-1,6-Dihydroxycyclohexa-2,4-diene-1-carboxylate + NADP+ (R05622, EC 1.14.12.10). Catalysed by benzoate/toluate 1,2-dioxygenase subunit alpha: B18_24665; benzoate/toluate 1,2-dioxygenase subunit beta: B18_24660; benzoate/toluate 1,2-dioxygenase reductase component: B18_24655.
* Phenol => 4-Hydroxybenzoate. 4-Hydroxybenzoate <=> Phenol + CO2 (R01238, EC 4.1.1.61). Catalysed by flavin prenyltransferase: B18_03130.
* 4-Hydroxyphenylacetate => 3,4-Dihydroxyphenylacetate. 4-Hydroxyphenylacetate + Oxygen + NADH + H+ <=> 3,4-Dihydroxyphenylacetate + NAD+ + H2O (R02698, EC 1.14.14.9). Catalysed by 4-hydroxyphenylacetate 3-monooxygenase: B18_03560; flavin reductase (NADH): B18_03565.
* 1-Hydroxymethylnaphthalene => 1-Naphthaldehyde. 1-Hydroxymethylnaphthalene + NAD+ <=> 1-Naphthaldehyde + NADH + H+ (R06917, EC 1.1.1.1). Catalysed by S-(hydroxymethyl)glutathione dehydrogenase / alcohol dehydrogenase: B18_01130; alcohol dehydrogenase, propanol-preferring: B18_08630.
* (2-Naphthyl)methanol => 2-Naphthaldehyde. (2-Naphthyl)methanol + NAD+ <=> 2-Naphthaldehyde + NADH + H+ (R06927, EC 1.1.1.1). Catalysed by S-(hydroxymethyl)glutathione dehydrogenase / alcohol dehydrogenase: B18_01130; alcohol dehydrogenase, propanol-preferring: B18_08630.
* 2-Fluorobenzoate => 6-Fluorocyclohexadiene-cis,cis-1,2-diol-1-carboxylate. 2-Fluorobenzoate + NADH + H+ + Oxygen <=> 6-Fluorocyclohexadiene-cis,cis-1,2-diol-1-carboxylate + NAD+ (R08101, EC 1.14.12.10). Catalysed by benzoate/toluate 1,2-dioxygenase subunit alpha: B18_24665; benzoate/toluate 1,2-dioxygenase subunit beta: B18_24660; benzoate/toluate 1,2-dioxygenase reductase component: B18_24655.
* 3-Fluorobenzoate => 5-Fluorocyclohexadiene-cis,cis-1,2-diol-1-carboxylate. 3-Fluorobenzoate + NADH + H+ + Oxygen <=> 5-Fluorocyclohexadiene-cis,cis-1,2-diol-1-carboxylate + NAD+ (R08109, EC 1.14.12.10). Catalysed by benzoate/toluate 1,2-dioxygenase subunit alpha: B18_24665; benzoate/toluate 1,2-dioxygenase subunit beta: B18_24660; benzoate/toluate 1,2-dioxygenase reductase component: B18_24655.
* 5-Fluorocyclohexadiene-cis,cis-1,2-diol-1-carboxylate => 4-Fluorocatechol. 5-Fluorocyclohexadiene-cis,cis-1,2-diol-1-carboxylate + NAD+ <=> 4-Fluorocatechol + NADH + CO2 + H+ (R08112, EC 1.3.1.25). Catalysed by dihydroxycyclohexadiene carboxylate dehydrogenase: B18_24650.
* 4-Fluorobenzoate => 4-Fluorocyclohexadiene-cis,cis-1,2-diol-1-carboxylate. 4-Fluorobenzoate + NADH + H+ + Oxygen <=> 4-Fluorocyclohexadiene-cis,cis-1,2-diol-1-carboxylate + NAD+ (R08110, EC 1.14.12.10). Catalysed by benzoate/toluate 1,2-dioxygenase subunit alpha: B18_24665; benzoate/toluate 1,2-dioxygenase subunit beta: B18_24660; benzoate/toluate 1,2-dioxygenase reductase component: B18_24655.
* 4-Fluorocyclohexadiene-cis,cis-1,2-diol-1-carboxylate => 4-Fluorocatechol. 4-Fluorocyclohexadiene-cis,cis-1,2-diol-1-carboxylate + NAD+ <=> 4-Fluorocatechol + NADH + CO2 + H+ (R08113, EC 1.3.1.25). Catalysed by dihydroxycyclohexadiene carboxylate dehydrogenase: B18_24650.

[Modules complete in this genome]
* Homoprotocatechuate degradation, homoprotocatechuate => 2-oxohept-3-enedioate (M00533)
* Benzoate degradation, benzoate => catechol / methylbenzoate => methylcatechol (M00551)
* Catechol ortho-cleavage, catechol => 3-oxoadipate (M00568)
